One subsystem of Escherichia_8 (cgj-tang/MAMBO_MCMC_run), a genome-scale metabolic model of Escherichia coli O157:H7 str. EC4024: 26 reactions and 47 genes.
The model file names no subsystems; reactions are grouped by the subsystem or pathway that their identifiers have in BiGG, VMH, KEGG or MetaCyc, so a group may be only a fragment of its pathway.

1. ATP:L-aspartate 4-phosphotransferase, EC 2.7.2.4
   ATP + L-Aspartate <=> ADP + 4-Phospho-L-aspartate  (cytosol_0)
   Genes: ((fig|444454.5.peg.4059) or (fig|444454.5.peg.4462) or (fig|444454.5.peg.3977)) or (fig|444454.5.peg.3996)

2. L-Aspartate-4-semialdehyde:NADP+ oxidoreductase (phosphorylating), EC 1.2.1.11
   NADPH + H+ + 4-Phospho-L-aspartate => NADP + Phosphate + L-Aspartate4-semialdehyde  (cytosol_0)
   Genes: (fig|444454.5.peg.3354) or (fig|444454.5.peg.3354)

3. L-Homoserine:NAD+ oxidoreductase, EC 1.1.1.3
   NAD + L-Homoserine <=> NADH + H+ + L-Aspartate4-semialdehyde  (cytosol_0)
   Genes: ((fig|444454.5.peg.4462) or (fig|444454.5.peg.3977)) or ((fig|444454.5.peg.4462) or (fig|444454.5.peg.3977))

4. L-Homoserine:NADP+ oxidoreductase, EC 1.1.1.3
   NADP + L-Homoserine <=> NADPH + H+ + L-Aspartate4-semialdehyde  (cytosol_0)
   Genes: ((fig|444454.5.peg.4462) or (fig|444454.5.peg.3977)) or ((fig|444454.5.peg.4462) or (fig|444454.5.peg.3977))

5. ATP:(R)-glycerate 3-phosphotransferase, EC 2.7.1.31
   ATP + Glycerate <=> ADP + H+ + 3-Phosphoglycerate  (cytosol_0)
   Genes: ((fig|444454.5.peg.505) or (fig|444454.5.peg.5060)) or ((fig|444454.5.peg.2308) or (fig|444454.5.peg.5623))

6. 3-Phospho-D-glycerate:NAD+ 2-oxidoreductase, EC 1.1.1.95
   NAD + 3-Phosphoglycerate <=> NADH + H+ + 3-Phosphonooxypyruvate  (cytosol_0)
   Genes: fig|444454.5.peg.2830

7. 3-Phosphoserine:2-oxoglutarate aminotransferase, EC 2.6.1.52
   2-Oxoglutarate + phosphoserine <=> L-Glutamate + 3-Phosphonooxypyruvate  (cytosol_0)
   Genes: (fig|444454.5.peg.168) or (fig|444454.5.peg.5488)

8. ATP:L-homoserine O-phosphotransferase, EC 2.7.1.39
   ATP + L-Homoserine <=> ADP + H+ + O-Phospho-L-homoserine  (cytosol_0)
   Genes: fig|444454.5.peg.4463

9. O phospho L homoserine phosphate lyase adding waterL threonine forming, EC 4.2.3.1, 4.2.99.2
   H2O + O-Phospho-L-homoserine => Phosphate + L-Threonine  (cytosol_0)
   Genes: fig|444454.5.peg.4464

10. L threonine ammonia lyase 2 oxobutanoate forming, EC 4.3.1.19
   L-Threonine => NH3 + 2-Oxobutyrate  (cytosol_0)
   Genes: (fig|444454.5.peg.3050) or (fig|444454.5.peg.3794)

11. L-Threonine:NAD+ oxidoreductase, EC 1.1.1.103
   NAD + L-Threonine <=> NADH + H+ + L-2-Amino-acetoacetate  (cytosol_0)
   Genes: (fig|444454.5.peg.3595) or (fig|444454.5.peg.3595)

12. Acetyl CoA glycine C acetyltransferase, EC 2.3.1.29
   Acetyl-CoA + Glycine <=> CoA + L-2-Amino-acetoacetate  (cytosol_0)
   Genes: fig|444454.5.peg.3596

13. L threonine acetaldehyde lyase glycine forming, EC 4.1.2.5
   L-Threonine <=> Glycine + Acetaldehyde  (cytosol_0)
   Genes: fig|444454.5.peg.5450

14. 5,10-Methylenetetrahydrofolate:glycine hydroxymethyltransferase, EC 2.1.2.1
   H2O + Glycine + 5-10-Methylenetetrahydrofolate <=> L-Serine + Tetrahydrofolate  (cytosol_0)
   Genes: (fig|444454.5.peg.2441) or (fig|444454.5.peg.2071)

15. L-serine ammonia-lyase, EC 4.2.1.13, 4.3.1.17, 4.3.1.19
   L-Serine => NH3 + Pyruvate  (cytosol_0)
   Genes: ((fig|444454.5.peg.2699) or (fig|444454.5.peg.1280) or (fig|444454.5.peg.3045)) and ((fig|444454.5.peg.3045) or (fig|444454.5.peg.1280) or (fig|444454.5.peg.2699))

16. L serine hydro lyase adding 1 C indol 3 ylglycerol 3 phosphate L tryptophan and glyceraldehyde 3 phosphate forming, EC 4.2.1.20
   L-Serine + Indoleglycerol phosphate => H2O + L-Tryptophan + Glyceraldehyde3-phosphate  (cytosol_0)
   Genes: ((fig|444454.5.peg.225) and (fig|444454.5.peg.226)) or ((fig|444454.5.peg.4887) or (fig|444454.5.peg.475))

17. S aminomethyldihydrolipoylprotein 6S tetrahydrofolate aminomethyltransferase ammonia forming, EC 2.1.2.10
   Tetrahydrofolate + S-Aminomethyldihydrolipoylprotein => NH3 + 5-10-Methylenetetrahydrofolate + Dihydrolipolprotein  (cytosol_0)
   Genes: ((fig|444454.5.peg.2822) and (fig|444454.5.peg.2821)) or (fig|444454.5.peg.2384)

18. dihydrolipoylprotein:NAD+ oxidoreductase, EC 1.8.1.4
   NAD + Dihydrolipolprotein <=> NADH + H+ + Lipoylprotein  (cytosol_0)
   Genes: (fig|444454.5.peg.4582) or ((fig|444454.5.peg.2821) and (fig|444454.5.peg.2820)) or unknown genes and (fig|444454.5.peg.2821))

19. glycine lipoylprotein oxidoreductase decarboxylating and acceptor aminomethylating, EC 1.4.4.2
   Glycine + H+ + Lipoylprotein => CO2 + S-Aminomethyldihydrolipoylprotein  (cytosol_0)
   Genes: fig|444454.5.peg.2820

20. L-Arginine:glycine amidinotransferase, EC 2.1.4.1
   Glycine + L-Arginine <=> Ornithine + Glycocyamine  (cytosol_0)
   Genes: (fig|444454.5.peg.5395) or (fig|444454.5.peg.2345) or (fig|444454.5.peg.4468) or (fig|444454.5.peg.3984)

21. O phospho L serine phosphohydrolase, EC 3.1.3.3
   H2O + phosphoserine => Phosphate + L-Serine  (cytosol_0)
   Genes: (fig|444454.5.peg.4446) or (fig|444454.5.peg.709)

22. rxn12191, EC 1.1.1.-, 1.1.1.1
   NADP + Choline <=> NADPH + H+ + Betaine aldehyde  (cytosol_0)
   Genes: (fig|444454.5.peg.3563) or (fig|444454.5.peg.6208) or (fig|444454.5.peg.4334) or (fig|444454.5.peg.990) or (fig|444454.5.peg.4841)

23. p-cumic alcohol:NAD+ oxidoreductase, EC 1.2.1.8
   H2O + NAD + Betaine aldehyde => NADH + 2 H+ + BET  (cytosol_0)
   Genes: fig|444454.5.peg.4819

24. p-Cumic alcohol:NADP+ oxidoreductase, EC 1.2.1.8
   H2O + NADP + Betaine aldehyde => NADPH + 2 H+ + BET  (cytosol_0)
   Genes: fig|444454.5.peg.4819

25. choline dehydrogenase, EC 1.1.1.1
   NAD + Choline <=> NADH + H+ + Betaine aldehyde  (cytosol_0)
   Genes: (fig|444454.5.peg.4818) or ((fig|444454.5.peg.3563) or (fig|444454.5.peg.6208) or (fig|444454.5.peg.4841) or (fig|444454.5.peg.990) or (fig|444454.5.peg.4334))

26. D-serine ammonia-lyase, EC 4.3.1.18
   D-Serine => NH3 + Pyruvate  (cytosol_0)
   Genes: fig|444454.5.peg.2260

Genes: fig|444454.5.peg.4819, fig|444454.5.peg.2699, fig|444454.5.peg.1280, fig|444454.5.peg.3045, fig|444454.5.peg.4582, fig|444454.5.peg.2821, fig|444454.5.peg.2820, fig|444454.5.peg.4059, fig|444454.5.peg.4462, fig|444454.5.peg.3977, fig|444454.5.peg.3996, fig|444454.5.peg.505, fig|444454.5.peg.5060, fig|444454.5.peg.2308, fig|444454.5.peg.5623, fig|444454.5.peg.2441, fig|444454.5.peg.2071, fig|444454.5.peg.3354, fig|444454.5.peg.3050, fig|444454.5.peg.3794, fig|444454.5.peg.4463, fig|444454.5.peg.5395, fig|444454.5.peg.2345, fig|444454.5.peg.4468, fig|444454.5.peg.3984, fig|444454.5.peg.4446, fig|444454.5.peg.709, fig|444454.5.peg.3563, fig|444454.5.peg.6208, fig|444454.5.peg.4334, fig|444454.5.peg.990, fig|444454.5.peg.4841, fig|444454.5.peg.4464, fig|444454.5.peg.2830, fig|444454.5.peg.2822, fig|444454.5.peg.2384, fig|444454.5.peg.3595, fig|444454.5.peg.2260, fig|444454.5.peg.5450, fig|444454.5.peg.4818, fig|444454.5.peg.225, fig|444454.5.peg.226, fig|444454.5.peg.4887, fig|444454.5.peg.475, fig|444454.5.peg.3596, fig|444454.5.peg.168, fig|444454.5.peg.5488

Subsystem: Glycine, serine and threonine metabolism